Vitamin A metabolism in Helicobacter pylori Puno135
Subsystem of AGORA2 Helicobacter pylori Puno135, a genome-scale metabolic model of Helicobacter pylori Puno135, version 2.01. It holds 4 reactions and 4 genes.
Reactions are grouped by the subsystem they have in other AGORA2 strains.

1. Retinol Dehydrogenase (All-Trans) (RDH1), EC 1.1.1.1, 1.1.1.105
   NAD+ + All-trans-Retinol <=> H+ + NADH + All-trans-Retinal  (cytoplasm)
   Genes: HPPN135_RS05495

2. Retinol Isomerase (11-Cis) (RETI1), EC 5.2.1.7
   All-trans-Retinol <=> 11-cis-retinol  (cytoplasm)
   Genes: WP_000160981.1

3. Long-Chain-Alcohol O-Fatty-Acyltransferase (HMR_6671), EC 2.3.1.75, 2.3.1.76, 2.3.1.135
   Palmitoyl-CoA (n-C16:0CoA) + 11-cis-retinol <=> 11-Cis-Retinyl-Palmitate + CoA  (cytoplasm)
   Genes: WP_001161796.1 or HPPN135_RS04385

4. Acyl-CoA:retinol O-acyltransferase (RTNLAT)
   Acyl coenzyme A + All-trans-Retinol <=> Retinyl Ester + CoA + H+  (cytoplasm)
   Genes: HPPN135_RS04385 or WP_001161796.1

Genes: WP_001161796.1, HPPN135_RS04385, HPPN135_RS05495, WP_000160981.1